AGORA2 Staphylococcus aureus subsp aureus JKD6159: Vitamin B12 metabolism
Organism: Staphylococcus aureus subsp aureus JKD6159
11 reactions and 3 genes.

1. Cobinamide adenyltransferase, EC 2.5.1.17
   ATP + Cobinamide + H+ ⇌ Adenosyl cobinamide + triphosphate(5-)  (cytosol)

2. Adenosyl cobinamide kinase, EC 2.7.1.156
   Adenosyl cobinamide + ATP → Adenosyl cobinamide phosphate + ADP + H+  (cytosol)

3. Adenosyl cobinamide phosphate guanyltransferase, EC 2.7.1.156
   Adenosyl cobinamide phosphate + GTP + H+ → Adenosine-GDP-cobinamide + Diphosphate  (cytosol)

4. Adenosylcobalamin 5-phosphate synthase, EC 3.1.3.73
   Adenosine-GDP-cobinamide + N1-(alpha-D-ribosyl)-5,6-dimethylbenzimidazole → Adenosylcobalamin + GMP + H+  (cytosol)

5. cob(I)alamin adenosyltransferase, EC 2.5.1.17
   ATP + Cob(I)alamin + H+ ⇌ Adenosylcobalamin + triphosphate(5-)  (cytosol)

6. Oxygen Independent coproporphyrinogen-III oxidase, EC 1.3.99.22
   2 S-Adenosyl-L-methionine + Coproporphyrinogen III → 2 CO2 + 2 5-Deoxyadenosine + 2 L-methionine + Protoporphyrinogen IX  (cytosol)

7. alpha-ribazole 5-phosphate phosphatase, EC 3.1.3.-
   N1-(5-Phospho-alpha-D-ribosyl)-5,6-dimethylbenzimidazole + H2O → phosphate + N1-(alpha-D-ribosyl)-5,6-dimethylbenzimidazole  (cytosol)

8. S adenosyl L methionine uroporphyrinogen III C methyltransferase
   S-Adenosyl-L-methionine + Uroporphyrinogen III ⇌ S-Adenosyl-L-homocysteine + H+ + Precorrin 1  (cytosol)
   Genes: SAA6159_RS12435

9. S adenosyl L methionine precorrin 1 C methyltransferase
   S-Adenosyl-L-methionine + Precorrin 1 ⇌ S-Adenosyl-L-homocysteine + dihydrosirohydrochlorin  (cytosol)
   Genes: SAA6159_RS12435

10. sirohydrochlorin dehydrogenase (NAD), EC 1.3.1.76, 2.1.1.107
   dihydrosirohydrochlorin + NAD+ → H+ + NADH + sirohydrochlorin  (cytosol)
   Genes: 869816.3.2417_2.peg or 869816.3.2650_1.peg

11. sirohydrochlorin ferrochelatase, EC 2.1.1.107, 1.3.1.76, 4.99.1.4
   Fe2+ + sirohydrochlorin → 3 H+ + Siroheme  (cytosol)

Genes: SAA6159_RS12435, 869816.3.2417_2.peg, 869816.3.2650_1.peg